Lipopolysaccharide biosynthesis in Acinetobacter baumannii NIPH 615
Subsystem of AGORA2 Acinetobacter baumannii NIPH 615, a genome-scale metabolic model of Acinetobacter baumannii NIPH 615, version 2.01. It holds 30 reactions and 12 genes.

- D-Arabinose 5-phosphate + H2O + Phosphoenolpyruvate ⇌ 3-Deoxy-D-manno-octulosonate 8-phosphate + phosphate in the cytosol. 3-deoxy-D-manno-octulosonic-acid 8-phosphate synthease, reversible (EC 2.5.1.55), encoded by F978_RS13240.
- H2O + 3-Deoxy-D-manno-octulosonate 8-phosphate → 3-Deoxy-D-manno-2-octulosonate + phosphate in the cytosol. 3-deoxy-manno-octulosonate-8-phosphatase (EC 3.1.3.45), encoded by F978_RS10225.
- CTP + 3-Deoxy-D-manno-2-octulosonate → CMP-3-deoxy-D-manno-octulosonate + Diphosphate in the cytosol. 3-deoxy-manno-octulosonate cytidylyltransferase (EC 2.7.7.38), encoded by F978_RS11785.
- CMP-3-deoxy-D-manno-octulosonate + KDO-lipid IV(A) ⇌ CMP + H+ + KDO(2)-lipid IV(A) in the cytosol. 3-deoxy-D-manno-octulosonic acid transferase (EC 2.4.99.13), no gene assigned.
- Dodecanoyl-ACP (n-C12:0ACP) + KDO(2)-lipid IV(A) → acyl carrier protein + KDO(2)-lipid IV(A) with laurate in the cytosol. Endotoxin Synthesis (lauroyl transferase) (EC 2.3.1.-), encoded by F978_RS16770 or F978_RS05930 or F978_RS10315.
- KDO(2)-lipid IV(A) with laurate + Myristoyl-ACP (n-C14:0ACP) → acyl carrier protein + KDO(2)-lipid (A) in the cytosol. Endotoxin Synthesis (myristoyl transferase) (EC 2.3.1.-), no gene assigned.
- ADP-L-glycero-D-manno-heptose + KDO(2)-lipid (A) → ADP + H+ + heptosyl-kdo2-lipidA in the cytosol. heptosyltransferase I (LPS core synthesis) (EC 2.4.1.-), no gene assigned.
- ADP-L-glycero-D-manno-heptose + heptosyl-kdo2-lipidA → ADP + H+ + heptosyl-heptosyl-kdo2-lipidA in the cytosol. heptosyltransferase II (LPS core synthesis) (EC 2.4.1.-), no gene assigned.
- ATP + heptosyl-heptosyl-kdo2-lipidA → ADP + H+ + phospho-heptosyl-heptosyl-kdo2-lipidA in the cytosol. LPS heptose kinase I (LPS core synthesis) (EC 2.7.1.166), no gene assigned.
- ADP-L-glycero-D-manno-heptose + phospho-heptosyl-heptosyl-kdo2-lipidA → ADP + H+ + heptosyl-phospho-heptosyl-heptosyl-kdo2-lipidA in the cytosol. heptosyltransferase III (LPS core synthesis) (EC 2.4.1.-), no gene assigned.
- ATP + heptosyl-phospho-heptosyl-heptosyl-kdo2-lipidA → ADP + H+ + phospho-heptosyl-phospho-heptosyl-heptosyl-kdo2-lipidA in the cytosol. LPS heptose kinase II (LPS core synthesis) (EC 2.7.1.167), no gene assigned.
- CMP-3-deoxy-D-manno-octulosonate + phospho-heptosyl-phospho-heptosyl-heptosyl-kdo2-lipidA → CMP + H+ + kdo-phospho-heptosyl-phospho-heptosyl-heptosyl-kdo2-lipidA in the cytosol. 3-deoxy-D-manno-octulosonic acid transferase III (LPS core biosynthesis) (EC 2.4.99.12), no gene assigned.
- dTDP-L-rhamnose + kdo-phospho-heptosyl-phospho-heptosyl-heptosyl-kdo2-lipidA → dTDP + H+ + inner core oligosaccharide lipid A (E coli) in the cytosol. rhamnosyltransferase I (LPS core biosynthesis) (EC 2.4.1.-), no gene assigned.
- inner core oligosaccharide lipid A (E coli) + UDPglucose → glucosyl-inner core oligosaccharide lipid A + H+ + UDP in the cytosol. glucosyltransferase I (LPS core synthesis) (EC 2.4.1.-), no gene assigned.
- glucosyl-inner core oligosaccharide lipid A + UDPglucose → galactosyl-glucosyl-inner core oligosaccharide lipid A + H+ + UDP in the cytosol. galactosyltransferase I (LPS core synthesis) (EC 2.4.1.-), no gene assigned.
- galactosyl-glucosyl-inner core oligosaccharide lipid A + UDPglucose → glucosyl-galactosyl-glucosyl-inner core oligosaccharide lipid A + H+ + UDP in the cytosol. glucosyltransferase II (LPS core synthesis) (EC 2.4.1.-), no gene assigned.
- glucosyl-galactosyl-glucosyl-inner core oligosaccharide lipid A + UDPglucose → glucosyl-glucosyl-galactosyl-glucosyl-inner core oligosaccharide lipid A + H+ + UDP in the cytosol. glucosyltransferase III (LPS core synthesis) (EC 2.4.1.-), no gene assigned.
- ADP-L-glycero-D-manno-heptose + glucosyl-glucosyl-galactosyl-glucosyl-inner core oligosaccharide lipid A → ADP + core oligosaccharide lipid A + H+ in the cytosol. heptosyltransferase IV (LPS core synthesis) (EC 2.4.1.56), no gene assigned.
- CMP-3-deoxy-D-manno-octulosonate + 2,3,23-Tetrakis(beta-hydroxymyristoyl)-D-glucosaminyl-1,6-beta-D-glucosamine 1,4-bisphosphate → CMP + H+ + KDO-lipid IV(A) in the cytosol. 3-deoxy-D-manno-octulosonic acid transferase (EC 2.4.99.12), no gene assigned.
- Sedoheptulose 7-phosphate ⇌ D-Glycero-D-manno-heptose 7-phosphate in the cytosol. sedoheptulose 7-phosphate isomerase (reversible) (EC 5.3.1.-), no gene assigned.
- ATP + D-Glycero-D-manno-heptose 7-phosphate → ADP + D-Glycero-D-manno-heptose 1,7-bisphosphate + H+ in the cytosol. D-glycero-D-manno-heptose 7-phosphate kinase (EC 2.7.1.167, 2.7.7.70), no gene assigned.
- D-Glycero-D-manno-heptose 1,7-bisphosphate + H2O → D-Glycero-D-manno-heptose 1-phosphate + phosphate in the cytosol. D-glycero-D-manno-heptose 1,7-bisphosphate phosphatase (EC 3.1.3.82, 3.1.3.83), no gene assigned.
- ATP + D-Glycero-D-manno-heptose 1-phosphate + H+ → ADP-D-glycero-D-manno-heptose + Diphosphate in the cytosol. D-glycero-D-manno-hepose 1-phosphate adenyltransferase (EC 2.7.1.167, 2.7.7.70), no gene assigned.
- ADP-D-glycero-D-manno-heptose → ADP-L-glycero-D-manno-heptose in the cytosol. ADP-D-glycero-D-manno-heptose epimerase (EC 5.1.3.20), no gene assigned.
- dTDP-4-dehydro-6-deoxy-L-mannose(2-) + H+ + NADPH ⇌ dTDP-L-rhamnose + NADP+ in the cytosol. dTDP-4-dehydrorhamnose reductase, reversible (EC 1.1.1.133), encoded by F978_RS18360.
- H2O + UDP-3-O-(3-hydroxytetradecanoyl)-N-acetylglucosamine → Acetate + UDP-3-O-(3-hydroxytetradecanoyl)-D-glucosamine in the cytosol. UDP-3-O-acetylglucosamine deacetylase (EC 3.5.1.108), encoded by F978_RS21370.
- (R)-3-Hydroxytetradecanoyl-[acyl-carrier protein] + UDP-3-O-(3-hydroxytetradecanoyl)-D-glucosamine → acyl carrier protein + H+ + UDP-2,3-bis(3-hydroxytetradecanoyl)glucosamine in the cytosol. UDP-3-O-(3-hydroxymyristoyl)glucosamine acyltransferase (EC 2.3.1.191), encoded by F978_RS13635.
- 2,3-Bis(3-hydroxytetradecanoyl)-beta-D-glucosaminyl 1-phosphate + UDP-2,3-bis(3-hydroxytetradecanoyl)glucosamine → H+ + Lipid A Disaccharide + UDP in the cytosol. Lipid A disaccaride synthase (EC 2.4.1.182), encoded by F978_RS12245.
- ATP + Lipid A Disaccharide → ADP + H+ + 2,3,23-Tetrakis(beta-hydroxymyristoyl)-D-glucosaminyl-1,6-beta-D-glucosamine 1,4-bisphosphate in the cytosol. Tetraacyldisaccharide 4kinase (EC 2.7.1.130), encoded by F978_RS11780.
- H2O + UDP-2,3-bis(3-hydroxytetradecanoyl)glucosamine → 2 H+ + 2,3-Bis(3-hydroxytetradecanoyl)-beta-D-glucosaminyl 1-phosphate + UMP in the cytosol. UDP-sugar hydrolase (EC 3.6.1.45), encoded by F978_RS14395.